ecoli (jotech/gapseq): TCA cycle VIII (Chlamydia)
Organism: an organism or community that the file does not name
20 reactions and 23 genes.

1. (S)-malate:NAD+ oxidoreductase, EC 1.1.1.37
   NAD + L-Malate ⇌ H+ + NADH + Oxaloacetate  (cytosol)
   Genes: NP_417703.1

2. L-Aspartate:2-oxoglutarate aminotransferase, EC 2.6.1.1, 2.6.1.57, 2.6.1.27
   2-Oxoglutarate + L-Aspartate ⇌ L-Glutamate + Oxaloacetate  (cytosol)
   Genes: NP_415448.1 or NP_418478.1 or YP_026247.1

3. L-Phenylalanine:2-oxoglutarate aminotransferase, EC 2.6.1.1, 2.6.1.57, 2.6.1.27
   2-Oxoglutarate + L-Phenylalanine ⇌ L-Glutamate + Phenylpyruvate  (cytosol)
   Genes: NP_415448.1 or NP_418478.1 or YP_026247.1

4. L-Tyrosine:2-oxoglutarate aminotransferase, EC 2.6.1.1, 2.6.1.57, 2.6.1.27
   2-Oxoglutarate + L-Tyrosine ⇌ L-Glutamate + p-hydroxyphenylpyruvate  (cytosol)
   Genes: NP_415448.1 or NP_418478.1 or YP_026247.1

5. L-Cysteine:2-oxoglutarate aminotransferase, EC 2.6.1.1, 2.6.1.57, 2.6.1.27
   2-Oxoglutarate + L-Cysteine ⇌ L-Glutamate + Mercaptopyruvate  (cytosol)
   Genes: NP_415448.1 or NP_418478.1 or YP_026247.1

6. L-Cysteate:2-oxoglutarate aminotransferase, EC 2.6.1.1, 2.6.1.57, 2.6.1.27
   2-Oxoglutarate + L-Cysteate ⇌ L-Glutamate + 3-Sulfopyruvate  (cytosol)
   Genes: NP_415448.1 or NP_418478.1 or YP_026247.1

7. 3-Sulfino-L-alanine:2-oxoglutarate aminotransferase, EC 2.6.1.1, 2.6.1.57, 2.6.1.27
   2-Oxoglutarate + 3-Sulfinoalanine ⇌ L-Glutamate + 3-Sulfinopyruvate  (cytosol)
   Genes: NP_415448.1 or NP_418478.1 or YP_026247.1

8. L-erythro-4-Hydroxyglutamate:2-oxoglutarate aminotransferase, EC 2.6.1.1, 2.6.1.57, 2.6.1.27
   2-Oxoglutarate + (2S,4R)-2-amino-4-hydroxypentanedioate ⇌ L-Glutamate + (2R)-2-hydroxy-4-oxopentanedioate  (cytosol)
   Genes: NP_415448.1 or NP_418478.1 or YP_026247.1

9. (S)-malate hydro-lyase (fumarate-forming), EC 4.2.1.2
   L-Malate ⇌ H2O + Fumarate  (cytosol)
   Genes: NP_416128.1 or NP_416129.1 or NP_417404.1 or NP_418546.1 or NP_418562.4

10. fumarate reductase, EC 1.3.5.1
   Fumarate + Menaquinol 8 → Succinate + Menaquinone 8  (cytosol)
   Genes: (NP_415251.1 or NP_417069.1 or NP_418577.1 or NP_418578.1) and NP_418575.1 and NP_418576.1

11. Succinate:CoA ligase (ADP-forming), EC 6.2.1.5
   ATP + CoA + Succinate ⇌ Phosphate + ADP + Succinyl-CoA  (cytosol)
   Genes: NP_415256.1 and NP_415257.1

12. fumarate reductase complex (i.e. FRD, involved in anaerobic respiration, repressed in aerobic respiration), EC 1.3.5.1
   Succinate + Ubiquinone-8 → Fumarate + Ubiquinol-8  (cytosol)
   Genes: (NP_415251.1 or NP_417069.1 or NP_418577.1 or NP_418578.1) and NP_418575.1 and NP_418576.1

13. fumarate reductase, EC 1.3.5.1
   Fumarate + 2-Demethylmenaquinol 8 → Succinate + 2-Demethylmenaquinone 8  (cytosol)
   Genes: (NP_415251.1 or NP_417069.1 or NP_418577.1 or NP_418578.1) and NP_418575.1 and NP_418576.1

14. Succinic dehydrogenase, EC 1.3.5.1
   Succinate + Ubiquinone-6 → Fumarate + Ubiquinol-6  (cytosol)
   Genes: (NP_415251.1 or NP_417069.1 or NP_418577.1 or NP_418578.1) and NP_418575.1 and NP_418576.1

15. fumarate reductase, EC 1.3.5.1
   Fumarate + Menaquinol6 → Succinate + Menaquinone6  (cytosol)
   Genes: (NP_415251.1 or NP_417069.1 or NP_418577.1 or NP_418578.1) and NP_418575.1 and NP_418576.1

16. succinate dehydrogenase (menaquinol 7:0 proton), EC 1.3.5.1
   Fumarate [cytosol] + mql7 [extracellular space] ⇌ Succinate [cytosol] + Menaquinone 7 [extracellular space]
   Genes: (NP_415251.1 or NP_417069.1 or NP_418577.1 or NP_418578.1) and NP_418575.1 and NP_418576.1

17. succinate dehydrogenase (methylmenaquinol 7: 0proton), EC 1.3.5.1
   Fumarate [cytosol] + methymenaquinol 7 [extracellular space] → Succinate [cytosol] + methylmenaquinone 7 [extracellular space]
   Genes: (NP_415251.1 or NP_417069.1 or NP_418577.1 or NP_418578.1) and NP_418575.1 and NP_418576.1

18. Itaconate:CoA ligase (ADP-forming), EC 6.2.1.5
   H+ + ATP + CoA + Itaconate ⇌ Phosphate + ADP + Itaconyl-CoA  (cytosol)
   Genes: NP_415256.1 and NP_415257.1

19. 3-(3,5-Diiodo-4-hydroxyphenyl)lactate:NAD+ oxidoreductase, EC 1.1.1.37
   NAD + 3-(3,5-Diiodo-4-hydroxyphenyl)lactate ⇌ H+ + NADH + 3,5-Diiodo-4-hydroxyphenylpyruvate  (cytosol)
   Genes: NP_417703.1

20. 2-Oxoglutarate dehydrogenase complex, EC 1.2.4.2
   NAD + 2-Oxoglutarate + CoA → CO2 + NADH + Succinyl-CoA  (cytosol)
   Genes: NP_414658.1 or NP_414838.2 or NP_415254.1 or NP_415255.1 or NP_417957.1 or NP_418397.2

Genes: NP_417703.1, NP_415448.1, NP_418478.1, YP_026247.1, NP_415256.1, NP_415257.1, NP_416128.1, NP_416129.1, NP_417404.1, NP_418546.1, NP_418562.4, NP_414658.1, NP_414838.2, NP_415254.1, NP_415255.1, NP_417957.1, NP_418397.2, NP_415251.1, NP_417069.1, NP_418577.1, NP_418578.1, NP_418575.1, NP_418576.1